One subsystem of Prevotella_corporis_DSM_18810 (opencobra/cobratoolbox), a genome-scale metabolic model of Prevotella corporis DSM 18810 = JCM 8529: 105 reactions and 105 genes.

1. Demand for ATP, Cytosolic
   ATP + H2O → ADP + H+ + phosphate  (cytosol)
   Genes: g.207237.CDS.1233

2. DNA replication
   → DNA replication  (cytosol)
   Genes: g.207237.CDS.1221 and g.207237.CDS.623 and (g.207237.CDS.2563 or g.207237.CDS.2102 or g.207237.CDS.2407) and unknown gene and g.207237.CDS.735 and g.207237.CDS.752 and (g.207237.CDS.2046 or g.207237.CDS.1706) and unknown genes and g.207237.CDS.1887 and (g.207237.CDS.2061 or g.207237.CDS.203 or g.207237.CDS.68 or g.207237.CDS.2190) and unknown gene and g.207237.CDS.1960 and g.207237.CDS.2237 and unknown gene and g.207237.CDS.2368 and g.207237.CDS.584 and g.207237.CDS.2118 and g.207237.CDS.553 and g.207237.CDS.1243 and g.207237.CDS.2529 and unknown gene

3. Protein biosynthesis
   → Protein biosynthesis  (cytosol)
   Genes: g.207237.CDS.1310 and g.207237.CDS.1603 and g.207237.CDS.2124 and g.207237.CDS.548 and g.207237.CDS.1808 and g.207237.CDS.1492 and g.207237.CDS.165 and g.207237.CDS.1405 and g.207237.CDS.404 and g.207237.CDS.1185 and g.207237.CDS.2439 and g.207237.CDS.1049 and g.207237.CDS.1914 and g.207237.CDS.131 and g.207237.CDS.1379 and g.207237.CDS.1257 and unknown genes and g.207237.CDS.1145 and g.207237.CDS.1441 and g.207237.CDS.778 and g.207237.CDS.2505 and g.207237.CDS.1944 and g.207237.CDS.1635 and g.207237.CDS.1493 and g.207237.CDS.2298 and unknown gene and g.207237.CDS.1652 and g.207237.CDS.1777 and unknown gene and g.207237.CDS.947 and g.207237.CDS.1240 and g.207237.CDS.2057 and g.207237.CDS.2182 and g.207237.CDS.1871 and g.207237.CDS.1750 and g.207237.CDS.1525 and g.207237.CDS.1249 and unknown gene and g.207237.CDS.1424 and g.207237.CDS.1030 and g.207237.CDS.631 and g.207237.CDS.1178 and g.207237.CDS.1547 and g.207237.CDS.1023 and g.207237.CDS.286 and g.207237.CDS.722 and g.207237.CDS.1222 and g.207237.CDS.1946 and g.207237.CDS.196 and g.207237.CDS.1085 and g.207237.CDS.367 and g.207237.CDS.1177 and g.207237.CDS.1947 and g.207237.CDS.1822 and g.207237.CDS.1413 and g.207237.CDS.239 and g.207237.CDS.528 and g.207237.CDS.1114 and g.207237.CDS.1351 and g.207237.CDS.1150 and g.207237.CDS.1663 and g.207237.CDS.1954 and g.207237.CDS.2457 and g.207237.CDS.1066 and g.207237.CDS.185 and g.207237.CDS.1624 and g.207237.CDS.1544 and g.207237.CDS.1465 and unknown gene and g.207237.CDS.2261 and g.207237.CDS.1211 and g.207237.CDS.1392 and g.207237.CDS.1515 and g.207237.CDS.2521 and g.207237.CDS.2415 and g.207237.CDS.1088

4. RNA transcription
   → RNA transcription  (cytosol)
   Genes: unknown gene and (g.207237.CDS.2128 or g.207237.CDS.2319 or g.207237.CDS.2232) and g.207237.CDS.1700 and g.207237.CDS.1553 and g.207237.CDS.125 and g.207237.CDS.670 and unknown gene and g.207237.CDS.1774 and unknown gene and g.207237.CDS.1478 and g.207237.CDS.49 and unknown gene and g.207237.CDS.1513

Boundary reactions, cytosol, leaves the system: 4-Hydroxy-benzyl alcohol; 5-Methylthio-D-ribose; L-homocysteine.

Boundary reactions, cytosol, both ways: 4,5-dihydroxy-2,3-pentanedione; Produced biomass.

Boundary reactions, extracellular space, both ways: meso-2,6-Diaminoheptanedioate; 2-Demethylmenaquinone 8; 4-Aminobenzoate; 4-hydroxybenzoate; Tyr-194 of apo-glycogenin protein (primer for glycogen synthesis); acetate; acetaldehyde; Adenine; Adenosine; Adenosylcobalamin; L-alanine; AMP; L-argininium(1+); L-asparagine; L-aspartate(1-); calcium(2+); Cob(I)alamin; Cob(II)alamin; Cadmium; L-cysteinylglycine; Chloride; carbon dioxide; Co2+; chromate; cytosine; Cu2+; Cytidine; 2-deoxyadenosine; Deoxycytidine; Deoxyguanosine; Deoxyinosine; Deoxyuridine; Fe2+; Fe3+; Formate; glycolaldehyde; D-glucose; L-glutamine; glycogen, structure 2 (glycogenin-1,6-{7[1,4-Glc], 4[1,4-Glc]}); glycogen, structure 4 (glycogenin-1,6-{2[1,4-Glc], [1,4-Glc]}); glycogen, structure 5 (glycogenin-2[1,4-Glc]); Guanosine; Oxidized glutathione; Guanine; proton; Water; Hg2+; L-histidine; Hypoxanthine; L-isoleucine; Inosine; Isobutyrate, 2-Methylpropanoate; Isocaproate; Isovalerate, 3-Methylbutanoate; potassium; L-leucine; L-lysinium(1+); Maltose; D-Mannose; L-methionine; magnesium; Mn2+; Menaquinone 8; Sodium; Nicotinate; Ammonium; O2; octadecenoate (n-C18:1); Ornithine; Lead; L-phenylalanine; Protoheme; hydrogenphosphate; (R)-Pantothenate; propionate; Diphosphate; L-proline; Ubiquinone-8; L-serine; Siroheme; sulfate; Spermidine; starch, structure 1 (1,6-{7[1,4-Glc], 4[1,4-Glc]}); starch, structure 2 (1,6-{2[1,4-Glc], [1,4-Glc]}); Succinate; Thiamin; L-threonine; Thymidine; L-tryptophan; L-tyrosine; uracil; Urea; Uridine; L-valine; Xanthine; Zinc.

Genes: g.207237.CDS.1233, g.207237.CDS.1221, g.207237.CDS.623, g.207237.CDS.2563, g.207237.CDS.2102, g.207237.CDS.2407, g.207237.CDS.735, g.207237.CDS.752, g.207237.CDS.2046, g.207237.CDS.1706, g.207237.CDS.1887, g.207237.CDS.2061, g.207237.CDS.203, g.207237.CDS.68, g.207237.CDS.2190, g.207237.CDS.1960, g.207237.CDS.2237, g.207237.CDS.2368, g.207237.CDS.584, g.207237.CDS.2118, g.207237.CDS.553, g.207237.CDS.1243, g.207237.CDS.2529, g.207237.CDS.1310, g.207237.CDS.1603, g.207237.CDS.2124, g.207237.CDS.548, g.207237.CDS.1808, g.207237.CDS.1492, g.207237.CDS.165, g.207237.CDS.1405, g.207237.CDS.404, g.207237.CDS.1185, g.207237.CDS.2439, g.207237.CDS.1049, g.207237.CDS.1914, g.207237.CDS.131, g.207237.CDS.1379, g.207237.CDS.1257, g.207237.CDS.1145, g.207237.CDS.1441, g.207237.CDS.778, g.207237.CDS.2505, g.207237.CDS.1944, g.207237.CDS.1635, g.207237.CDS.1493, g.207237.CDS.2298, g.207237.CDS.1652, g.207237.CDS.1777, g.207237.CDS.947, g.207237.CDS.1240, g.207237.CDS.2057, g.207237.CDS.2182, g.207237.CDS.1871, g.207237.CDS.1750, g.207237.CDS.1525, g.207237.CDS.1249, g.207237.CDS.1424, g.207237.CDS.1030, g.207237.CDS.631, g.207237.CDS.1178, g.207237.CDS.1547, g.207237.CDS.1023, g.207237.CDS.286, g.207237.CDS.722, g.207237.CDS.1222, g.207237.CDS.1946, g.207237.CDS.196, g.207237.CDS.1085, g.207237.CDS.367, g.207237.CDS.1177, g.207237.CDS.1947, g.207237.CDS.1822, g.207237.CDS.1413, g.207237.CDS.239, g.207237.CDS.528, g.207237.CDS.1114, g.207237.CDS.1351, g.207237.CDS.1150, g.207237.CDS.1663, g.207237.CDS.1954, g.207237.CDS.2457, g.207237.CDS.1066, g.207237.CDS.185, g.207237.CDS.1624, g.207237.CDS.1544, g.207237.CDS.1465, g.207237.CDS.2261, g.207237.CDS.1211, g.207237.CDS.1392, g.207237.CDS.1515, g.207237.CDS.2521, g.207237.CDS.2415, g.207237.CDS.1088, g.207237.CDS.2128, g.207237.CDS.2319, g.207237.CDS.2232, g.207237.CDS.1700, g.207237.CDS.1553, g.207237.CDS.125, g.207237.CDS.670, g.207237.CDS.1774, g.207237.CDS.1478, g.207237.CDS.49, g.207237.CDS.1513

Subsystem: Exchange/demand reaction